# Folate transport and metabolism - Thermotoga sp. Cell2
KEGG pathway thz04981
Organism: Thermotoga sp. Cell2 (Prokaryotes > Bacteria > Thermotogota > Thermotoga)
The steps and any description are KEGG's general ones. This genome's genes are matched to them by orthology.
Only part of this genome's gene assignments is listed here.
Class: Organismal Systems > Digestive system

[Genes]
  CELL2_06055: dihydrofolate reductase region [K00287; EC 1.5.1.3]
  CELL2_03415: homocysteine S-methyltransferase [K00548; EC 2.1.1.13]
  glyA (CELL2_01090): serine hydroxymethyltransferase [K00600; EC 2.1.2.1]
